Cardiolipin Biosynthesis CL(15:0cyclo/19:iso/15:0cyclo/19:iso) (SMP0668828)

Organism: Escherichia coli (strain SMS-3-5 / SECEC)
Category: Metabolite Pathway / Metabolic
Propagated by homology from SMP0631168

Description
Phospholipids are membrane components in E. coli. The major phospholipids of E. coli are phosphatidylethanolamine, phosphatidylglycerol, and cardiolipin. All phospholipids contain sn-glycerol-3-phosphate esterified with fatty acids at the sn-1 and sn-2 positions. The reaction starts from a glycerone phosphate (dihydroxyacetone phosphate) produced in glycolysis. The glycerone phosphate is transformed into an sn-glycerol 3-phosphate (glycerol 3 phosphate) by NADPH-driven glycerol-3-phosphate dehydrogenase. sn-Glycerol 3-phosphate is transformed to a 1-acyl-sn-glycerol 3-phosphate (lysophosphatidic acid). This can be achieved by an sn-glycerol-3-phosphate acyltransferase that interacts either with a long-chain acyl-CoA or with an acyl-[acp]. The 1-acyl-sn-glycerol 3-phosphate is transformed into a 1,2-diacyl-sn-glycerol 3-phosphate (phosphatidic acid) through a 1-acylglycerol-3-phosphate O-acyltransferase. This compound is then converted into a CPD-diacylglycerol through a CTP phosphatidate cytididyltransferase. CPD-diacylglycerol can be transformed either into an L-1-phosphatidylserine or an L-1-phosphatidylglycerol-phosphate through a phosphatidylserine synthase or a phosphatidylglycerophosphate synthase, respectively. The L-1-phosphatidylserine transforms into L-1-phosphatidylethanolamine through a phosphatidylserine decarboxylase. On the other hand, L-1-phosphatidylglycerol-phosphate gets transformed into an L-1-phosphatidyl-glycerol through a phosphatidylglycerophosphatase. These 2 products combine to produce a cardiolipin and an ethanolamine. The L-1 phosphatidyl-glycerol can also interact with cardiolipin synthase resulting in a glycerol and a cardiolipin.

References
PMID 18708504